Model Exported from COBRA Toolbox (emilpaulitz/PCM): MetaCyc:L-tyrosine biosynthesis II
Organism: Arabidopsis thaliana
3 reactions and 2 genes.

- Chorismate <-> Prephenate in the chloroplast. Chorismate pyruvatemutase (EC 5.4.99.5), no gene assigned.
- alpha-Ketoglutarate, 2-Oxoglutarate + Arogenate <-> Glutamate + Prephenate in the chloroplast. L-arogenate:2-oxoglutarate aminotransferase (EC 2.6.1.79), encoded by lcl_NC_015441.3_prot_NP_001234609.1_1641.
- Oxaloacetate + Arogenate <-> Aspartate + Prephenate in the chloroplast. L-arogenate:2-oxoglutarate aminotransferase (EC 2.6.1.57, 2.6.1.78), encoded by AAT [At2g22250]. Imported from aragem model, gpr from Uniprot

Genes: lcl_NC_015441.3_prot_NP_001234609.1_1641, AAT